TETRAHYDROBIOPTERIN METABOLISM in Methylomonas koyamae
Subsystem of Methylomonas_koyamae_model (xinlia/BuildGEM), a genome-scale metabolic model of Methylomonas koyamae. It holds 3 reactions.
The model file names no subsystems; reactions are grouped by the subsystem or pathway that their identifiers have in BiGG, VMH, KEGG or MetaCyc, so a group may be only a fragment of its pathway.

1. 2-Amino-4-hydroxy-6-(erythro-1,2,3-trihydroxypropyl) dihydropteridine triphosphate 7,8-8,9-dihydrolase Folate biosynthesis EC:3.5.4.16
   2-Amino-4-hydroxy-6-(erythro-1,2,3-trihydroxypropyl)dihydropteridine triphosphate + H2O + 4 H+ -> 2,5-Diamino-6-(5-triphosphoryl-3,4-trihydroxy-2-oxopentyl)- amino-4-oxopyrimidine  (cytosol)

2. GTP 7,8-8,9-dihydrolase Folate biosynthesis EC:3.5.4.16
   2,5-Diaminopyrimidine nucleoside triphosphate + 4 H+ -> 2,5-Diamino-6-(5-triphosphoryl-3,4-trihydroxy-2-oxopentyl)- amino-4-oxopyrimidine  (cytosol)

3. GTP 7,8-8,9-dihydrolase Folate biosynthesis EC:3.5.4.16
   GTP C10H12N5O14P3 + H2O + 4 H+ -> Formamidopyrimidine nucleoside triphosphate  (cytosol)